A KEGG organism pathway
Organism: Agrobacterium pusense IRBG74 (Prokaryotes > Bacteria > Alphaproteobacteria > Agrobacterium)
Derived from the reference map by orthology, which does not show that the pathway is active here.
Only part of this genome's gene assignments is listed here. (part 6 of 9)

[Further reactions]
  p-Tolualdehyde <=> Toluate. p-Tolualdehyde + NADP+ + H2O <=> Toluate + NADPH + H+ (R05289, EC 1.2.1.28). Catalysed by benzaldehyde dehydrogenase (NAD): nahF (BN877_p0367).
  2-Methylbenzaldehyde <=> o-Toluate. 2-Methylbenzaldehyde + NADP+ + H2O <=> o-Toluate + NADPH + H+ (R05663, EC 1.2.1.28). Catalysed by benzaldehyde dehydrogenase (NAD): nahF.
  3-Methylbenzaldehyde <=> m-Methylbenzoate. 3-Methylbenzaldehyde + NADP+ + H2O <=> m-Methylbenzoate + NADPH + H+ (R05664, EC 1.2.1.28). Catalysed by benzaldehyde dehydrogenase (NAD): nahF.
  (GlcA)2 (GlcNAc)1 (S)1 <=> (GlcA)1 (GlcNAc)1 (S)1. G13040 + H2O <=> G09660 + D-Glucuronate (R07818, EC 3.2.1.31). Catalysed by beta-glucuronidase: uidA.
  5-Carboxy-2-pentenoyl-CoA <=> (3S)-3-Hydroxyadipyl-CoA. 5-Carboxy-2-pentenoyl-CoA + H2O <=> (3S)-3-Hydroxyadipyl-CoA (R06942, EC 4.2.1.17). Catalysed by enoyl-CoA hydratase: BN877_I0322; 3-hydroxyacyl-CoA dehydrogenase / enoyl-CoA hydratase / 3-hydroxybutyryl-CoA epimerase: fadB.
  (3S)-3-Hydroxyadipyl-CoA <=> 3-Oxoadipyl-CoA. (3S)-3-Hydroxyadipyl-CoA + NAD+ <=> 3-Oxoadipyl-CoA + NADH + H+ (R06941, EC 1.1.1.157, 1.1.1.35). Catalysed by 3-hydroxybutyryl-CoA dehydrogenase: hbdA (BN877_II0600); 3-hydroxyacyl-CoA dehydrogenase / enoyl-CoA hydratase / 3-hydroxybutyryl-CoA epimerase: fadB.
  Coproporphyrin III <=> Fe-coproporphyrin III. Fe-coproporphyrin III + 2 H+ <=> Coproporphyrin III + Fe2+ (R11329, EC 4.99.1.9). Catalysed by protoporphyrin/coproporphyrin ferrochelatase: hemH.
  Oxaloacetate <=> Phosphoenolpyruvate. ATP + Oxaloacetate <=> ADP + Phosphoenolpyruvate + CO2 (R00341, EC 4.1.1.49). Catalysed by phosphoenolpyruvate carboxykinase (ATP): pckA (BN877_I0036).
  L-Galactose <=> L-Galactono-1,4-lactone. L-Galactose + NAD+ <=> L-Galactono-1,4-lactone + NADH + H+ (R07675, EC 1.1.1.122). Catalysed by D-threo-aldose 1-dehydrogenase: BN877_I2904.
  Oxaloacetate <=> L-Aspartate. L-Aspartate + 2-Oxoglutarate <=> Oxaloacetate + L-Glutamate (R00355, EC 2.6.1.1). Catalysed by aspartate aminotransferase: aatA1, aatA2, aatA3.
  Glycine <=> 5-Aminolevulinate. Succinyl-CoA + Glycine <=> 5-Aminolevulinate + CoA + CO2 (R00830, EC 2.3.1.37). Catalysed by 5-aminolevulinate synthase: hemA (BN877_I2698).
  Sirohydrochlorin <=> Siroheme. Siroheme + 2 H+ <=> Fe2+ + Sirohydrochlorin (R02864, EC 4.99.1.4). Catalysed by uroporphyrin-III C-methyltransferase / precorrin-2 dehydrogenase / sirohydrochlorin ferrochelatase: cysG1, cysG2.
  N-Acetyl-L-citrulline <=> L-Citrulline. N-Acetyl-L-citrulline + H2O <=> Acetate + L-Citrulline (R09107, EC 3.5.1.16). Catalysed by acetylornithine deacetylase: BN877_II1414.
  Indoleglycerol phosphate <=> Indole. Indoleglycerol phosphate <=> Indole + D-Glyceraldehyde 3-phosphate (R02340, EC 4.2.1.20). Catalysed by tryptophan synthase alpha chain: trpA; tryptophan synthase beta chain: trpB.
  Nitrogen <=> Ammonia. 16 ATP + Nitrogen + 8 Reduced ferredoxin + 8 H+ + 16 H2O <=> 16 Orthophosphate + 16 ADP + 8 Oxidized ferredoxin + 2 Ammonia + Hydrogen (R05185, EC 1.18.6.1). Catalysed by nitrogenase molybdenum-iron protein alpha chain: nifD (BN877_p0284); nitrogenase iron protein NifH: nifH (BN877_p0285); nitrogenase molybdenum-iron protein beta chain: nifK (BN877_p0283).
  Acetate <=> Acetyl-CoA. ATP + Acetate + CoA <=> AMP + Diphosphate + Acetyl-CoA (R00235, EC 6.2.1.1). Catalysed by acetyl-CoA synthetase: acsA1 (BN877_I2829), acsA3 (BN877_p0237).
  5,10-Methylenetetrahydrofolate <=> 5-Methyltetrahydrofolate. 5-Methyltetrahydrofolate + NAD+ <=> 5,10-Methylenetetrahydrofolate + NADH + H+ (R07168, EC 1.5.1.54). Catalysed by methylenetetrahydrofolate reductase (NADH): BN877_I1730, metF (BN877_I2194), BN877_p0378.
  Thiamine <=> Thiamin diphosphate. ATP + Thiamine <=> AMP + Thiamin diphosphate (R00619, EC 2.7.6.2). Catalysed by thiamine pyrophosphokinase: BN877_I2802.
  2-trans,6-trans-Farnesal <=> Farnesoic acid. 2-trans,6-trans-Farnesal + NAD+ + H2O <=> Farnesoic acid + NADH + H+ (R08146, EC 1.2.1.3). Catalysed by aldehyde dehydrogenase (NAD+): BN877_II1411, BN877_II1903.
  L-Threonine <=> 2-Oxobutanoate. L-Threonine <=> 2-Oxobutanoate + Ammonia (R00996, EC 4.3.1.19). Catalysed by threonine dehydratase: ilvA, BN877_I2819, BN877_II1098.
  (Gal)1 (GlcNAc)2 (S)1 <=> (Gal)1 (GlcNAc)1 (S)1. G13074 + H2O <=> G01391 + N-Acetyl-D-glucosamine (R07809, EC 3.2.1.52). Catalysed by hexosaminidase: BN877_I2681.
  (Gal)1 (GlcNAc)2 (S)2 <=> (Gal)1 (GlcNAc)1 (S)1. G13073 + H2O <=> G01391 + N-Acetyl-D-glucosamine 6-sulfate (R07810, EC 3.2.1.52). Catalysed by hexosaminidase: BN877_I2681.
  S-Adenosyl-L-homocysteine <=> S-Ribosyl-L-homocysteine. S-Adenosyl-L-homocysteine + H2O <=> S-Ribosyl-L-homocysteine + Adenine (R00194, EC 3.2.2.9). Catalysed by adenosylhomocysteine nucleosidase: BN877_I0281.
  7,8-Dihydroneopterin 3'-triphosphate <=> 6-Pyruvoyltetrahydropterin. 7,8-Dihydroneopterin 3'-triphosphate <=> 6-Pyruvoyltetrahydropterin + Triphosphate (R04286, EC 4.2.3.12). Catalysed by 6-pyruvoyltetrahydropterin/6-carboxytetrahydropterin synthase: queD.
  Ammonia <=> L-Glutamine. ATP + L-Glutamate + Ammonia <=> ADP + Orthophosphate + L-Glutamine (R00253, EC 6.3.1.2). Catalysed by glutamine synthetase: BN877_I0189, BN877_I0577, glnA (BN877_I1736), BN877_I2211, glnII (BN877_I2494).
  Very-long-chain acyl-CoA <=> Very-long-chain alpha-carboxyacyl-CoA. ATP + Very-long-chain acyl-CoA + HCO3- <=> ADP + Orthophosphate + Very-long-chain alpha-carboxyacyl-CoA (R13256, EC 6.4.1.-). Catalysed by acetyl-CoA/propionyl-CoA/long-chain acyl-CoA carboxylase, biotin carboxylase, biotin carboxyl carrier protein: bccA.
  (2R)-3-Sulfolactate <=> 3-Sulfopyruvate. (2R)-3-Sulfolactate + NAD+ <=> 3-Sulfopyruvate + NADH + H+ (R07136, EC 1.1.1.337, 1.1.1.37). Catalysed by malate dehydrogenase: mdh; L-2-hydroxycarboxylate dehydrogenase (NAD+): BN877_p0363.
  L-Tyrosine <=> 3-(4-Hydroxyphenyl)pyruvate. L-Tyrosine + 2-Oxoglutarate <=> 3-(4-Hydroxyphenyl)pyruvate + L-Glutamate (R00734, EC 2.6.1.1, 2.6.1.9). Catalysed by aspartate aminotransferase: aatA1, aatA2, aatA3; histidinol-phosphate aminotransferase: BN877_I0997, hisC1, hisC2.
  Propanoyl-CoA <=> Propenoyl-CoA. Electron-transferring flavoprotein + Propanoyl-CoA <=> Reduced electron-transferring flavoprotein + Propenoyl-CoA (R04432, EC 1.3.8.1). Catalysed by butyryl-CoA dehydrogenase: mmgC.
  3-Oxopropanoate <=> Acetyl-CoA. 3-Oxopropanoate + CoA + NAD+ <=> Acetyl-CoA + CO2 + NADH + H+ (R00705, EC 1.2.1.18, 1.2.1.27). Catalysed by malonate-semialdehyde dehydrogenase (acetylating) / methylmalonate-semialdehyde dehydrogenase: mmsa (BN877_I0200).
  3-Oxopropanoate <=> Acetyl-CoA. 3-Oxopropanoate + CoA + NADP+ <=> Acetyl-CoA + CO2 + NADPH + H+ (R00706, EC 1.2.1.18). Catalysed by malonate-semialdehyde dehydrogenase (acetylating) / methylmalonate-semialdehyde dehydrogenase: mmsa.
  O-Phospho-L-homoserine <=> L-Threonine. O-Phospho-L-homoserine + H2O <=> L-Threonine + Orthophosphate (R01466, EC 4.2.3.1). Catalysed by threonine synthase: thrC (BN877_I0765), BN877_p0197.
  D-Tagaturonate <=> D-Altronate. D-Altronate + NAD+ <=> D-Tagaturonate + NADH + H+ (R02555, EC 1.1.1.58). Catalysed by tagaturonate reductase: BN877_I2901.
  Acetoacetate <=> (R)-3-Hydroxybutanoate. (R)-3-Hydroxybutanoate + NAD+ <=> Acetoacetate + NADH + H+ (R01361, EC 1.1.1.30). Catalysed by 3-hydroxybutyrate dehydrogenase: BN877_I2392, bdhA (BN877_II1260).
  1-Dephospho-KDO2-lipid A <=> 1-PEtN-KDO2-lipid A. Phosphatidylethanolamine + 1-Dephospho-KDO2-lipid A <=> Diacylglycerol + 1-PEtN-KDO2-lipid A (R12202, EC 2.7.8.43). Catalysed by lipid A ethanolaminephosphotransferase: BN877_II1146.
  3-Aminopropanal <=> beta-Alanine. 3-Aminopropanal + NAD+ + H2O <=> beta-Alanine + NADH + H+ (R00904, EC 1.2.1.3). Catalysed by aldehyde dehydrogenase (NAD+): BN877_II1411, BN877_II1903.
  8-Amino-7-(carboxyamino)nonanoate <=> Dethiobiotin. 8-Amino-7-(carboxyamino)nonanoate + ATP <=> Dethiobiotin + ADP + Orthophosphate (R12934, EC 6.3.3.3). Catalysed by dethiobiotin synthetase: bioD.
  CDP-3,6-dideoxy-D-glucose <=> CDP-3,6-dideoxy-D-mannose (R04266, EC 5.1.3.10). Catalysed by CDP-paratose 2-epimerase: BN877_II1875.
  UDP-N-acetyl-alpha-D-glucosamine <=> UDP-N-acetyl-2-amino-2-deoxy-D-glucuronate. UDP-N-acetyl-alpha-D-glucosamine + 2 NAD+ + H2O <=> UDP-N-acetyl-2-amino-2-deoxy-D-glucuronate + 2 NADH + 2 H+ (R00421, EC 1.1.1.136). Catalysed by UDP-N-acetyl-D-glucosamine dehydrogenase: wbpA (BN877_I2667).
  1D-myo-Inositol 3-phosphate <=> myo-Inositol. 1D-myo-Inositol 3-phosphate + H2O <=> myo-Inositol + Orthophosphate (R01187, EC 3.1.3.25). Catalysed by myo-inositol-1(or 4)-monophosphatase: BN877_I0669, BN877_II0698, BN877_II1397, BN877_II1407, BN877_II1821.
  Agmatine <=> Putrescine. Agmatine + H2O <=> Putrescine + Urea (R01157, EC 3.5.3.11). Catalysed by agmatinase: speB (BN877_I1229).
  N4-Acetylaminobutanal <=> 4-Acetamidobutanoate. N4-Acetylaminobutanal + NAD+ + H2O <=> 4-Acetamidobutanoate + NADH + H+ (R05050, EC 1.2.1.3). Catalysed by aldehyde dehydrogenase (NAD+): BN877_II1411, BN877_II1903.
  gamma-L-Glutamylputrescine <=> gamma-Glutamyl-gamma-aminobutyraldehyde. gamma-L-Glutamylputrescine + H2O + Oxygen <=> gamma-Glutamyl-gamma-aminobutyraldehyde + Ammonia + Hydrogen peroxide (R07415, EC 1.4.3.-). Catalysed by gamma-glutamylputrescine oxidase: puuB (BN877_I0190), ordL (BN877_I0576).
  2-Oxo-2,3-dihydrofuran-5-acetate <=> 3-Oxoadipate. 2-Oxo-2,3-dihydrofuran-5-acetate + H2O <=> 3-Oxoadipate (R02991, EC 3.1.1.24). Catalysed by 3-oxoadipate enol-lactonase: BN877_II0210.
  1-Acyl-sn-glycerol 3-phosphate <=> Phosphatidate. Phosphatidate + CoA <=> 1-Acyl-sn-glycerol 3-phosphate + Acyl-CoA (R02241, EC 2.3.1.51). Catalysed by 1-acyl-sn-glycerol-3-phosphate acyltransferase: BN877_II0613.
  (S)-1-Pyrroline-5-carboxylate <=> L-Proline. L-Proline + NAD+ <=> (S)-1-Pyrroline-5-carboxylate + NADH + H+ (R01248, EC 1.5.1.2). Catalysed by pyrroline-5-carboxylate reductase: proC, BN877_II1112.
  3-(Methylthio)propanoyl-CoA <=> 3-(Methylthio)acryloyl-CoA. 3-(Methylthio)propanoyl-CoA + Acceptor <=> 3-(Methylthio)acryloyl-CoA + Reduced acceptor (R11130, EC 1.3.99.41). Catalysed by 3-(methylsulfanyl)propanoyl-CoA dehydrogenase: BN877_I0478, BN877_I0708.
  Prephenate <=> 3-(4-Hydroxyphenyl)pyruvate. Prephenate + NAD+ <=> 3-(4-Hydroxyphenyl)pyruvate + CO2 + NADH + H+ (R01728, EC 1.3.1.12). Catalysed by cyclohexadieny/prephenate dehydrogenase: tyrC (BN877_II0616).
  L-Arogenate <=> L-Tyrosine. L-Arogenate + NAD+ <=> L-Tyrosine + CO2 + NADH + H+ (R00732, EC 1.3.1.43). Catalysed by cyclohexadieny/prephenate dehydrogenase: tyrC.
  Benzaldehyde <=> Benzoate. Benzaldehyde + NAD+ + H2O <=> Benzoate + NADH + H+ (R01419, EC 1.2.1.28). Catalysed by benzaldehyde dehydrogenase (NAD): nahF.
  L-Arogenate <=> L-Phenylalanine. L-Arogenate <=> L-Phenylalanine + H2O + CO2 (R00691, EC 4.2.1.51). Catalysed by prephenate dehydratase: pheA.
  6-Dehydro-D-glucose <=> D-Glucose. D-Glucose + NADP+ <=> 6-Dehydro-D-glucose + NADPH + H+ (R12997, EC 1.1.1.432). Catalysed by 6-dehydroglucose reductase: ycsN (BN877_II1566).
  N-Acetyl-D-glucosamine <=> N-Acetyl-D-glucosamine 6-phosphate. ATP + N-Acetyl-D-glucosamine <=> ADP + N-Acetyl-D-glucosamine 6-phosphate (R01201, EC 2.7.1.59). Catalysed by N-acetylglucosamine kinase: BN877_I2694.
  N-Acylsphingosine <=> Glucosylceramide. UDP-glucose + N-Acylsphingosine <=> UDP + Glucosylceramide (R01497, EC 2.4.1.80). Catalysed by ceramide glucosyltransferase: BN877_I1820.
  UDP-glucuronate <=> UDP-D-galacturonate (R01385, EC 5.1.3.6). Catalysed by UDP-glucuronate 4-epimerase: lspL (BN877_II1279).
  Hexadecanoic acid <=> Palmitoyl-CoA. ATP + Hexadecanoic acid + CoA <=> AMP + Palmitoyl-CoA + Diphosphate (R01280, EC 6.2.1.3). Catalysed by long-chain-fatty-acid---CoA ligase: fadD (BN877_I0410).
  Ubiquinone + NADH + H+ => Ubiquinol + NAD+. Ubiquinone + NADH + H+ + 4 H+ <=> Ubiquinol + NAD+ + 4 H+ (R11945, EC 7.1.1.2). Catalysed by NADH-quinone oxidoreductase subunit A: nuoA (BN877_I1248); NADH-quinone oxidoreductase subunit B: nuoB (BN877_I1249); NADH-quinone oxidoreductase subunit C: nuoC (BN877_I1250); NADH-quinone oxidoreductase subunit D: nuoD (BN877_I1253); NADH-quinone oxidoreductase subunit E: BN877_I1255; NADH-quinone oxidoreductase subunit F: nuoF (BN877_I1256); NADH-quinone oxidoreductase subunit G: nuoG (BN877_I1257); NADH-quinone oxidoreductase subunit H: nuoH (BN877_I1258); NADH-quinone oxidoreductase subunit I: nuoII (BN877_I1259); NADH-quinone oxidoreductase subunit J: nuoJ (BN877_I1260); NADH-quinone oxidoreductase subunit K: nuoK (BN877_I1261); NADH-quinone oxidoreductase subunit L: nuoL (BN877_I1262); NADH-quinone oxidoreductase subunit M: nuoM (BN877_I1263); NADH-quinone oxidoreductase subunit N: nuoN (BN877_I1264).
  D-Ribose 5-phosphate <=> 5-Phospho-alpha-D-ribose 1-diphosphate. ATP + D-Ribose 5-phosphate <=> AMP + 5-Phospho-alpha-D-ribose 1-diphosphate (R01049, EC 2.7.6.1). Catalysed by ribose-phosphate pyrophosphokinase: prs (BN877_I2293).
  2-Oxoadipate <=> Glutaryl-CoA. 2-Oxoadipate + CoA + NAD+ <=> Glutaryl-CoA + CO2 + NADH + H+ (R01933, EC 1.2.1.-). Catalysed by dihydrolipoyl dehydrogenase: lpdA1, lpdA2; 2-oxoglutarate dehydrogenase E2 component (dihydrolipoamide succinyltransferase): sucB.
  3-Dehydroshikimate <=> 3,4-Dihydroxybenzoate. 3-Dehydroshikimate <=> 3,4-Dihydroxybenzoate + H2O (R01627, EC 4.2.1.118). Catalysed by 3-dehydroshikimate dehydratase: BN877_II0222.
  6-Deoxy-6-sulfo-D-fructose <=> 6-Deoxy-6-sulfo-D-fructose 1-phosphate. ATP + 6-Deoxy-6-sulfo-D-fructose <=> ADP + 6-Deoxy-6-sulfo-D-fructose 1-phosphate (R10970, EC 2.7.1.184). Catalysed by sulfofructose kinase: BN877_I2591.
  Malonyl-[acyl-carrier protein] + Hexadecanoyl-[acp] <=> 3-Oxostearoyl-[acp]. Hexadecanoyl-[acp] + Malonyl-[acyl-carrier protein] <=> 3-Oxostearoyl-[acp] + Acyl-carrier protein + CO2 (R07762, EC 2.3.1.179, 2.3.1.41). Catalysed by 3-oxoacyl-[acyl-carrier-protein] synthase I: fabB; 3-oxoacyl-[acyl-carrier-protein] synthase II: fabF1, fabF2, fabF3.
  3-Oxostearoyl-[acp] <=> (3R)-3-Hydroxyoctadecanoyl-[acyl-carrier protein]. 3-Oxostearoyl-[acp] + NADPH + H+ <=> (3R)-3-Hydroxyoctadecanoyl-[acyl-carrier protein] + NADP+ (R07763, EC 1.1.1.100). Catalysed by 3-oxoacyl-[acyl-carrier protein] reductase: BN877_I0976, fabG1, BN877_I2620, BN877_I2628, fabG2, BN877_II0930, BN877_p0081, BN877_p0084, BN877_p0625.
  (3R)-3-Hydroxyoctadecanoyl-[acyl-carrier protein] <=> (2E)-Octadecenoyl-[acp]. (3R)-3-Hydroxyoctadecanoyl-[acyl-carrier protein] <=> (2E)-Octadecenoyl-[acp] + H2O (R07764, EC 2.3.1.-, 4.2.1.-). Catalysed by 3-hydroxyacyl-[acyl-carrier-protein] dehydratase: fabZ1, fabZ2.
  (2E)-Octadecenoyl-[acp] <=> Octadecanoyl-[acyl-carrier protein]. (2E)-Octadecenoyl-[acp] + NADH + H+ <=> Octadecanoyl-[acyl-carrier protein] + NAD+ (R07765, EC 1.3.1.9). Catalysed by enoyl-[acyl-carrier protein] reductase I: fabI1, fabI2.
  Retinol <=> Retinal. Retinol + NAD+ <=> Retinal + NADH + H+ (R02124, EC 1.1.1.1). Catalysed by alcohol dehydrogenase: BN877_I2219, BN877_II1341; S-(hydroxymethyl)glutathione dehydrogenase / alcohol dehydrogenase: adhC (BN877_I1633); alcohol dehydrogenase, propanol-preferring: adhA (BN877_I0596).
  CoA <=> Acyl-carrier protein. CoA + Apo-[acyl-carrier protein] <=> Adenosine 3',5'-bisphosphate + Acyl-carrier protein (R01625, EC 2.7.8.7). Catalysed by holo-[acyl-carrier protein] synthase: acpS (BN877_I1020); enterobactin synthetase component D / holo-[acyl-carrier protein] synthase: BN877_II0351.
  Pantetheine 4'-phosphate <=> Dephospho-CoA. Dephospho-CoA + H2O <=> Pantetheine 4'-phosphate + AMP (R03036, EC 3.6.1.9). Catalysed by nucleoside triphosphate diphosphatase: mazG (BN877_I1508).
  Acetoacetyl-CoA <=> Acetoacetate. ATP + Acetoacetate + CoA <=> AMP + Diphosphate + Acetoacetyl-CoA (R01357, EC 6.2.1.16). Catalysed by acetoacetyl-CoA synthetase: acsA2 (BN877_II1259).
  Acetoacetyl-CoA <=> (S)-3-Hydroxybutanoyl-CoA. (S)-3-Hydroxybutanoyl-CoA + NADP+ <=> Acetoacetyl-CoA + NADPH + H+ (R01976, EC 1.1.1.157). Catalysed by 3-hydroxybutyryl-CoA dehydrogenase: hbdA.
  (S)-3-Hydroxybutanoyl-CoA <=> (R)-3-Hydroxybutanoyl-CoA (R03276, EC 5.1.2.3). Catalysed by 3-hydroxyacyl-CoA dehydrogenase / enoyl-CoA hydratase / 3-hydroxybutyryl-CoA epimerase: fadB.
  (R)-3-Hydroxybutanoyl-CoA <=> Poly-beta-hydroxybutyrate. n (R)-3-Hydroxybutanoyl-CoA <=> Poly-beta-hydroxybutyrate + n CoA (R04254, EC 2.3.1.304). Catalysed by poly[(R)-3-hydroxyalkanoate] polymerase subunit PhaC: phbC (BN877_I1569).
  Poly-beta-hydroxybutyrate <=> (R)-3-((R)-3-Hydroxybutanoyloxy)butanoate. Poly-beta-hydroxybutyrate + H2O <=> Poly[(R)-3-hydroxybutanoate]x + (R)-3-((R)-3-Hydroxybutanoyloxy)butanoate (R05118, EC 3.1.1.75). Catalysed by poly(3-hydroxybutyrate) depolymerase: BN877_I0016.
  3-Oxopropanoate <=> beta-Alanine. L-Alanine + 3-Oxopropanoate <=> Pyruvate + beta-Alanine (R00907, EC 2.6.1.18). Catalysed by beta-alanine--pyruvate transaminase: BN877_II1516.
  Propanoyl-CoA <=> Enzyme N6-(S-propyldihydrolipoyl)lysine. Propanoyl-CoA + Enzyme N6-(dihydrolipoyl)lysine <=> CoA + Enzyme N6-(S-propyldihydrolipoyl)lysine (R10998, EC 2.3.1.168). Catalysed by 2-oxoisovalerate dehydrogenase E2 component (dihydrolipoyl transacylase): bkdB.
  2-Chloro-3-oxoadipate <=> 2,5-Dichloro-4-oxohex-2-enedioate. 2,5-Dichloro-4-oxohex-2-enedioate + 2 NADH + 2 H+ <=> 2-Chloro-3-oxoadipate + Hydrochloric acid + 2 NAD+ (R06848, EC 1.3.1.32). Catalysed by maleylacetate reductase: BN877_p0370.
  2,5-Dichloro-4-oxohex-2-enedioate <=> 2,5-Dichloro-carboxymethylenebut-2-en-4-olide. 2,5-Dichloro-carboxymethylenebut-2-en-4-olide + H2O <=> 2,5-Dichloro-4-oxohex-2-enedioate (R06835, EC 3.1.1.45). Catalysed by carboxymethylenebutenolidase: BN877_I0597.
  Fumarate <=> L-Aspartate. L-Aspartate <=> Fumarate + Ammonia (R00490, EC 4.3.1.1). Catalysed by aspartate ammonia-lyase: aspA1 (BN877_II0749), aspA2 (BN877_p0255), aspA3 (BN877_p0615).
  L-Glutamate <=> L-Glutamine. L-Glutamine + H2O <=> L-Glutamate + Ammonia (R00256, EC 3.5.1.2, 6.3.5.5). Catalysed by glutaminase: yneH (BN877_I1967); carbamoyl-phosphate synthase large subunit: carB; carbamoyl-phosphate synthase small subunit: carA; phosphoribosylformylglycinamidine synthase subunit PurQ / glutaminase: purQ.
  L-Glutamate <=> D-Glutamate (R00260, EC 5.1.1.3). Catalysed by glutamate racemase: murI (BN877_I1976).
  2-Oxoglutarate <=> L-Glutamate. 2 L-Glutamate + NADP+ <=> L-Glutamine + 2-Oxoglutarate + NADPH + H+ (R00114, EC 1.4.1.13). Catalysed by glutamate synthase (NADPH) large chain: BN877_I0143, gltB; glutamate synthase (NADPH) small chain: gltD.
  L-Glutamate <=> (S)-1-Pyrroline-5-carboxylate. (S)-1-Pyrroline-5-carboxylate + NAD+ + 2 H2O <=> L-Glutamate + NADH + H+ (R00707, EC 1.2.1.88). Catalysed by RHH-type transcriptional regulator, proline utilization regulon repressor / proline dehydrogenase / delta 1-pyrroline-5-carboxylate dehydrogenase: putA.
  2-Oxoglutarate <=> L-Glutamate. L-Glutamate + NAD+ + H2O <=> 2-Oxoglutarate + Ammonia + NADH + H+ (R00243, EC 1.4.1.2). Catalysed by glutamate dehydrogenase: BN877_I2851.
  Glyoxylate <=> Glycolate. Glycolate + NADP+ <=> Glyoxylate + NADPH + H+ (R00465, EC 1.1.1.79). Catalysed by glyoxylate/hydroxypyruvate reductase: BN877_II1176, BN877_II1413.
  (4R)-4-Hydroxy-2-oxoglutarate <=> L-erythro-4-Hydroxyglutamate. L-erythro-4-Hydroxyglutamate + 2-Oxoglutarate <=> (4R)-4-Hydroxy-2-oxoglutarate + L-Glutamate (R05052, EC 2.6.1.1). Catalysed by aspartate aminotransferase: aatA1, aatA2, aatA3.
  L-erythro-4-Hydroxyglutamate <=> L-1-Pyrroline-3-hydroxy-5-carboxylate. L-1-Pyrroline-3-hydroxy-5-carboxylate + NAD+ + 2 H2O <=> L-erythro-4-Hydroxyglutamate + NADH + H+ (R04444, EC 1.2.1.88). Catalysed by RHH-type transcriptional regulator, proline utilization regulon repressor / proline dehydrogenase / delta 1-pyrroline-5-carboxylate dehydrogenase: putA.
  L-erythro-4-Hydroxyglutamate <=> L-1-Pyrroline-3-hydroxy-5-carboxylate. L-1-Pyrroline-3-hydroxy-5-carboxylate + NADP+ + 2 H2O <=> L-erythro-4-Hydroxyglutamate + NADPH + H+ (R04445, EC 1.2.1.88). Catalysed by RHH-type transcriptional regulator, proline utilization regulon repressor / proline dehydrogenase / delta 1-pyrroline-5-carboxylate dehydrogenase: putA.
  L-erythro-4-Hydroxyglutamate <=> L-4-Hydroxyglutamate semialdehyde. L-erythro-4-Hydroxyglutamate + NADH + H+ <=> L-4-Hydroxyglutamate semialdehyde + NAD+ + H2O (R05051, EC 1.2.1.88). Catalysed by RHH-type transcriptional regulator, proline utilization regulon repressor / proline dehydrogenase / delta 1-pyrroline-5-carboxylate dehydrogenase: putA.
  (4R)-4-Hydroxy-2-oxoglutarate <=> L-erythro-4-Hydroxyglutamate. D-Aspartate + (4R)-4-Hydroxy-2-oxoglutarate <=> Oxaloacetate + L-erythro-4-Hydroxyglutamate (R05053, EC 2.6.1.21). Catalysed by D-alanine transaminase: BN877_I2593.
  Glyoxylate <=> Glycolate. Glycolate + Acceptor <=> Glyoxylate + Reduced acceptor (R00476, EC 1.1.99.14). Catalysed by glycolate dehydrogenase FAD-linked subunit: glcD; glycolate dehydrogenase FAD-binding subunit: glcE; glycolate dehydrogenase iron-sulfur subunit: glcF.
  Pyridoxine <=> Pyridoxine phosphate. ATP + Pyridoxine <=> ADP + Pyridoxine phosphate (R01909, EC 2.7.1.35). Catalysed by pyridoxine kinase: BN877_I2568.
  Hydroxypyruvate <=> 2-Hydroxy-3-oxopropanoate (R01394, EC 5.3.1.22). Catalysed by hydroxypyruvate isomerase: hyi (BN877_p0652).
  Glycine <=> L-Threonine. L-Threonine <=> Glycine + Acetaldehyde (R00751, EC 4.1.2.48). Catalysed by threonine aldolase: ltaE (BN877_II0738).
  L-Aspartate <=> D-Aspartate (R00491, EC 5.1.1.13). Catalysed by aspartate racemase: ygeA (BN877_II1210), BN877_p0085.
  Pyruvate <=> (S)-Lactate. (S)-Lactate + 2 Ferricytochrome c <=> Pyruvate + 2 Ferrocytochrome c + 2 H+ (R00196, EC 1.1.2.3). Catalysed by L-lactate dehydrogenase (cytochrome): BN877_I2403, lldA (BN877_II1032), BN877_p0640.
  Acetate <=> Acetyl adenylate. ATP + Acetate <=> Diphosphate + Acetyl adenylate (R00316, EC 6.2.1.1). Catalysed by acetyl-CoA synthetase: acsA1, acsA3.
  Acetyl adenylate <=> Acetyl-CoA. Acetyl adenylate + CoA <=> AMP + Acetyl-CoA (R00236, EC 6.2.1.1). Catalysed by acetyl-CoA synthetase: acsA1, acsA3.
  Acetaldehyde <=> Acetate. Acetaldehyde + NAD+ + H2O <=> Acetate + NADH + H+ (R00710, EC 1.2.1.3). Catalysed by aldehyde dehydrogenase (NAD+): BN877_II1411, BN877_II1903.
  Acetaldehyde <=> Acetate. Acetaldehyde + NADP+ + H2O <=> Acetate + NADPH + H+ (R00711, EC 1.2.1.-). Catalysed by aldehyde dehydrogenase: aldB (BN877_I2299).
  Methylphosphonate <=> alpha-D-Ribose 1-methylphosphonate 5-triphosphate. ATP + Methylphosphonate <=> alpha-D-Ribose 1-methylphosphonate 5-triphosphate + Adenine (R10185, EC 2.7.8.37). Catalysed by alpha-D-ribose 1-methylphosphonate 5-triphosphate synthase subunit PhnL: phnL (BN877_I0173); alpha-D-ribose 1-methylphosphonate 5-triphosphate synthase subunit PhnI: BN877_I0176; alpha-D-ribose 1-methylphosphonate 5-triphosphate synthase subunit PhnH: BN877_I0177; alpha-D-ribose 1-methylphosphonate 5-triphosphate synthase subunit PhnG: phnG (BN877_I0178).
  alpha-D-Ribose 1-methylphosphonate 5-triphosphate <=> alpha-D-Ribose 1-methylphosphonate 5-phosphate. alpha-D-Ribose 1-methylphosphonate 5-triphosphate + H2O <=> alpha-D-Ribose 1-methylphosphonate 5-phosphate + Diphosphate (R10186, EC 3.6.1.63). Catalysed by alpha-D-ribose 1-methylphosphonate 5-triphosphate diphosphatase: phnM (BN877_I0166).
  alpha-D-Ribose 1-methylphosphonate 5-phosphate <=> alpha-D-Ribose 1,2-cyclic phosphate 5-phosphate. alpha-D-Ribose 1-methylphosphonate 5-phosphate + S-Adenosyl-L-methionine + Reduced acceptor <=> alpha-D-Ribose 1,2-cyclic phosphate 5-phosphate + Methane + L-Methionine + 5'-Deoxyadenosine + Acceptor (R10204, EC 4.7.1.1). Catalysed by alpha-D-ribose 1-methylphosphonate 5-phosphate C-P lyase: BN877_I0175.
  alpha-D-Ribose 1,2-cyclic phosphate 5-phosphate <=> D-Ribose 1,5-bisphosphate. alpha-D-Ribose 1,2-cyclic phosphate 5-phosphate + H2O <=> D-Ribose 1,5-bisphosphate (R10205, EC 3.1.4.55). Catalysed by phosphoribosyl 1,2-cyclic phosphate phosphodiesterase: BN877_I1471.
  D-Ribose 1,5-bisphosphate <=> 5-Phospho-alpha-D-ribose 1-diphosphate. D-Ribose 1,5-bisphosphate + ATP <=> 5-Phospho-alpha-D-ribose 1-diphosphate + ADP (R06836, EC 2.7.4.23). Catalysed by ribose 1,5-bisphosphokinase: phnN (BN877_I0165).
  (S)-Lactate <=> Lactoyl-CoA. Lactoyl-CoA + Propanoate <=> (S)-Lactate + Propanoyl-CoA (R01449, EC 2.8.3.1). Catalysed by propionate CoA-transferase: BN877_p0419.
  Pyruvate <=> (R)-Lactate. (R)-Lactate + 2 Ferricytochrome c <=> Pyruvate + 2 Ferrocytochrome c + 2 H+ (R00197, EC 1.1.2.4). Catalysed by D-lactate dehydrogenase (cytochrome): BN877_I2130, BN877_II0364.
  Pyruvate <=> Acetyl-CoA. Pyruvate + CoA + NAD+ <=> Acetyl-CoA + CO2 + NADH + H+ (R00209, EC 1.2.1.104). Catalysed by pyruvate dehydrogenase E1 component subunit alpha: pdhA (BN877_I1388); pyruvate dehydrogenase E1 component subunit beta: pdhB (BN877_I1389); pyruvate dehydrogenase E1 component: BN877_p0352; dihydrolipoyl dehydrogenase: lpdA1, lpdA2; pyruvate dehydrogenase E2 component (dihydrolipoyllysine-residue acetyltransferase): pdhC (BN877_I1390).
  Pyruvate <=> (R)-Lactate. (R)-Lactate + NAD+ <=> Pyruvate + NADH + H+ (R00704, EC 1.1.1.28). Catalysed by D-lactate dehydrogenase: ldhA (BN877_II1033).
  Pyruvate <=> L-Cysteine. L-Cysteine + H2O <=> Hydrogen sulfide + Pyruvate + Ammonia (R00782, EC 4.4.1.13). Catalysed by cysteine-S-conjugate beta-lyase: metC2.
  L-Cystine <=> Thiocysteine. L-Cystine + H2O <=> Pyruvate + Ammonia + Thiocysteine (R02408, EC 4.4.1.13). Catalysed by cysteine-S-conjugate beta-lyase: metC2.
  L-Cysteate <=> 3-Sulfopyruvate. L-Cysteate + 2-Oxoglutarate <=> 3-Sulfopyruvate + L-Glutamate (R02433, EC 2.6.1.1). Catalysed by aspartate aminotransferase: aatA1, aatA2, aatA3.
  Pyruvate <=> D-Alanine. D-Alanine + 2-Oxoglutarate <=> Pyruvate + D-Glutamate (R01148, EC 2.6.1.21). Catalysed by D-alanine transaminase: BN877_I2593.
  D-Alanine <=> D-Alanyl-D-alanine. ATP + 2 D-Alanine <=> ADP + Orthophosphate + D-Alanyl-D-alanine (R01150, EC 6.3.2.4). Catalysed by D-alanine-D-alanine ligase: ddl (BN877_I2165).
  Pyruvate <=> D-Alanine. D-Amino acid + Pyruvate <=> 2-Oxo acid + D-Alanine (R01344, EC 2.6.1.21). Catalysed by D-alanine transaminase: BN877_I2593.
  Pyruvate <=> Mercaptopyruvate. Mercaptopyruvate + Thioredoxin <=> Hydrogen sulfide + Pyruvate + Thioredoxin disulfide (R03105, EC 2.8.1.2). Catalysed by thiosulfate/3-mercaptopyruvate sulfurtransferase: BN877_I1198.
  Pyruvate <=> Acetate. Pyruvate + Ubiquinone + H2O <=> Acetate + Ubiquinol + CO2 (R03145, EC 1.2.5.1). Catalysed by pyruvate dehydrogenase (quinone): BN877_II1363.
  3-Sulfinylpyruvate <=> 3-Sulfino-L-alanine. 3-Sulfino-L-alanine + 2-Oxoglutarate <=> 3-Sulfinylpyruvate + L-Glutamate (R02619, EC 2.6.1.1). Catalysed by aspartate aminotransferase: aatA1, aatA2, aatA3.
  3-Sulfino-L-alanine <=> Sulfur dioxide. 3-Sulfino-L-alanine <=> L-Alanine + Sulfur dioxide (R00863, EC 4.1.1.12). Catalysed by aspartate 4-decarboxylase: BN877_II0817.
  L-Cysteine + [Enzyme]-cysteine <=> [Enzyme]-S-sulfanylcysteine. [Enzyme]-cysteine + L-Cysteine <=> [Enzyme]-S-sulfanylcysteine + L-Alanine (R07460, EC 2.8.1.7). Catalysed by cysteine desulfurase: iscS (BN877_I1933), nifS (BN877_p0296).
  Mercaptopyruvate <=> L-Cysteine. L-Cysteine + 2-Oxoglutarate <=> Mercaptopyruvate + Glutamate (R00896, EC 2.6.1.1). Catalysed by aspartate aminotransferase: aatA1, aatA2, aatA3.
  Phosphoenolpyruvate <=> Pyruvate. Nucleoside triphosphate + Pyruvate <=> NDP + Phosphoenolpyruvate (R02320, EC 2.7.1.40). Catalysed by pyruvate kinase: pyk.
  Oxaloacetate <=> L-Aspartate. L-Aspartate + H2O + Oxygen <=> Oxaloacetate + Ammonia + Hydrogen peroxide (R00357, EC 1.4.3.16). Catalysed by L-aspartate oxidase: nadB.
  Glyoxylate <=> Glycolate. Glycolate + NAD+ <=> Glyoxylate + NADH + H+ (R00717, EC 1.1.1.26, 1.1.1.29). Catalysed by glyoxylate reductase: BN877_I0073; glycerate dehydrogenase: hprA.
  2-Oxoglutarate <=> Succinyl-CoA. 2-Oxoglutarate + CoA + NAD+ <=> Succinyl-CoA + CO2 + NADH + H+ (R08549, EC 1.2.1.105). Catalysed by 2-oxoglutarate dehydrogenase E1 component: sucA; dihydrolipoyl dehydrogenase: lpdA1, lpdA2; 2-oxoglutarate dehydrogenase E2 component (dihydrolipoamide succinyltransferase): sucB.
  D-Glutamate <=> D-Glutamine. D-Glutamine + H2O <=> D-Glutamate + Ammonia (R01579, EC 3.5.1.2). Catalysed by glutaminase: yneH; phosphoribosylformylglycinamidine synthase subunit PurQ / glutaminase: purQ.
  Succinate semialdehyde <=> 2,4-Dihydroxyhept-2-enedioate. Succinate semialdehyde + Pyruvate <=> 2,4-Dihydroxyhept-2-enedioate (R01647, EC 4.1.2.52). Catalysed by 4-hydroxy-2-oxoheptanedioate aldolase: hpcH (BN877_I1001).
  2-Hydroxy-6-oxoocta-2,4,7-trienoate <=> 3-Vinylcatechol. 3-Vinylcatechol + Oxygen <=> 2-Hydroxy-6-oxoocta-2,4,7-trienoate (R05404, EC 1.13.11.2). Catalysed by catechol 2,3-dioxygenase: conserved, BN877_I0889.
  2-Methylpropanoyl-CoA <=> 2-Methylprop-2-enoyl-CoA. 2-Methylpropanoyl-CoA + Acceptor <=> 2-Methylprop-2-enoyl-CoA + Reduced acceptor (R02661, EC 1.3.8.1, 1.3.8.7). Catalysed by butyryl-CoA dehydrogenase: mmgC; acyl-CoA dehydrogenase: BN877_I2657.

This pathway is Metabolic pathways - Agrobacterium pusense IRBG74.
KEGG pathway rir01100
